One subsystem of Path2Models BMID000000141361, a genome-scale metabolic model of Escherichia fergusonii (strain ATCC 35469 / DSM 13698 / CDC 0568-73): 105 reactions and 143 genes.
The model assigns no subsystems; reactions are grouped by the KEGG pathway of their KEGG reaction, so a group may be only a fragment of its pathway. Arrows are two-way because the pipeline did not curate directions.

1. ATP:pyruvate 2-O-phosphotransferase, EC 2.7.1.40
   pyruvate + ATP <-> H(+) + ADP + phosphoenolpyruvate  (intracellular)
   Genes: EFER_1218 or EFER_1376 or EFER_0654 or EFER_1362 or MetaCyc_GJJM_1211_MONOMER or MetaCyc_GJJM_1369_MONOMER

2. GTP:pyruvate 2-O-phosphotransferase, EC 2.7.1.40
   H(+) + pyruvate + GTP <-> H(+) + GDP(2-) + phosphoenolpyruvate  (intracellular)
   Genes: EFER_1218 or EFER_1376 or EFER_0654

3. 2'-Deoxyguanosine 5'-diphosphate:oxidized-thioredoxin 2'-oxidoreductase, EC 1.17.4.1
   thioredoxin + GDP(2-) <-> thioredoxin disulfide + H2O + dGDP  (intracellular)
   Genes: EFER_0394 or EFER_0395 or EFER_0930 or EFER_0931

4. ATP:dGMP phosphotransferase, EC 2.7.4.12, 2.7.4.8
   dGDP + ADP <-> ATP + dGMP(2-)  (intracellular)
   Genes: EFER_3940

5. 2'-Deoxyguanosine 5'-monophosphate phosphohydrolase, EC 3.1.3.2, 3.1.3.31, 3.1.3.5, 3.1.3.6, 3.6.1.11
   H2O + dGMP(2-) <-> 2'-deoxyguanosine + phosphate  (intracellular)
   Genes: EFER_0324 or EFER_0532 or EFER_0878 or EFER_4415

6. Deoxyguanosine:orthophosphate ribosyltransferase, EC 2.4.2.1, 2.4.2.4
   guanine + 2-deoxy-alpha-D-ribose 1-phosphate(2-) <-> 2'-deoxyguanosine + phosphate  (intracellular)
   Genes: EFER_4481 or MetaCyc_GJJM_757_MONOMER or MetaCyc_GJJM_4471_MONOMER

7. dGTP triphosphohydrolase, EC 3.1.5.1
   H2O + dGTP(3-) <-> H(+) + triphosphate(4-) + 2'-deoxyguanosine  (intracellular)
   Genes: EFER_0183 or MetaCyc_GJJM_182_MONOMER

8. ATP:deoxyguanosine 5'-phosphotransferase, EC 2.7.1.113, 2.7.1.74
   H(+) + dGMP(2-) + ADP <-> ATP + 2'-deoxyguanosine  (intracellular)
   Genes: EFER_0324 or EFER_0532 or EFER_0878 or EFER_4415

9. 2'-Deoxyguanosine 5'-triphosphate diphosphohydrolase, EC 3.5.4.25, 3.6.1.-, 3.6.1.19, 3.6.1.23, 3.6.1.55, 3.6.1.56
   H2O + dGTP(3-) <-> H(+) + diphosphate(3-) + dGMP(2-)  (intracellular)
   Genes: EFER_2893

10. 5-phosphoribosylamine:diphosphate phospho-alpha-D-ribosyltransferase (glutamate-amidating), EC 2.4.2.14
   H2O + L-glutamine zwitterion + 5-phosphoribosyl diphosphate <-> diphosphate(3-) + 5-phosphonato-D-ribosylaminium(1-) + L-glutamate  (intracellular)
   Genes: EFER_0851 or MetaCyc_GJJM_846_MONOMER

11. Xanthosine-5'-phosphate:L-glutamine amido-ligase (AMP-forming), EC 6.3.4.1, 6.3.5.2
   H2O + 5'-xanthylate(2-) + ATP + L-glutamine zwitterion <-> 2 H(+) + diphosphate(3-) + GMP(3-) + AMP + L-glutamate  (intracellular)
   Genes: EFER_0668 or MetaCyc_GJJM_664_MONOMER

12. 5'-Phosphoribosylformylglycinamide:L-glutamine amido-ligase (ADP-forming), EC 6.3.5.3
   H2O + ATP + L-glutamine zwitterion + N(2)-formyl-N(1)-(5-phospho-D-ribosyl)glycinamide(2-) <-> H(+) + 2-(Formamido)-N1-(5-prime-phosphoribosyl)acetamidine + ADP + L-glutamate + phosphate  (intracellular)
   Genes: EFER_0518 or MetaCyc_GJJM_512_MONOMER

13. 2-(Formamido)-N1-(5-phosphoribosyl)acetamidine cyclo-ligase (ADP-forming), EC 6.3.3.1
   H(+) + ATP + 2-(Formamido)-N1-(5-prime-phosphoribosyl)acetamidine <-> H(+) + 5-amino-1-(5-phosphonato-D-ribosyl)imidazol-3-ium + ADP + phosphate  (intracellular)
   Genes: EFER_0677 or MetaCyc_GJJM_673_MONOMER

14. 1-(5-phospho-D-ribosyl)-5-amino-4-imidazolecarboxylate carboxy-lyase, EC 4.1.1.21
   2 H(+) + 5-amino-1-(5-phosphonato-D-ribosyl)imidazole-4-carboxylate <-> CO(2) + 5-amino-1-(5-phosphonato-D-ribosyl)imidazol-3-ium  (intracellular)
   Genes: MetaCyc_GJJM_560_MONOMER

15. 5-amino-1-(5-phospho-D-ribosyl)imidazole:carbon-dioxide ligase (ADP-forming), EC 6.3.4.18
   2 H(+) + 5-carboxylatoamino-1-(5-O-phosphonato-D-ribosyl)imidazole(3-) + ADP + phosphate <-> ATP + 5-amino-1-(5-phosphonato-D-ribosyl)imidazol-3-ium + bicarbonate  (intracellular)
   Genes: MetaCyc_GJJM_1216_MONOMER

16. ATP:carbamate phosphotransferase, EC 2.7.2.2
   2 H(+) + carbamoyl phosphate(2-) + ADP <-> CO(2) + NH4(+) + ATP  (intracellular)
   Genes: EFER_0421 or EFER_0561 or EFER_4331 or MetaCyc_GJJM_419_MONOMER or MetaCyc_GJJM_557_MONOMER or MetaCyc_GJJM_4323_MONOMER

17. Deoxyadenosine aminohydrolase, EC 3.5.4.17, 3.5.4.4
   H(+) + H2O + 2'-deoxyadenosine <-> NH4(+) + 2'-deoxyinosine  (intracellular)
   Genes: EFER_1420 or MetaCyc_GJJM_1414_MONOMER

18. Deoxyinosine:orthophosphate ribosyltransferase, EC 2.4.2.1, 2.4.2.4
   hypoxanthine + 2-deoxy-alpha-D-ribose 1-phosphate(2-) <-> phosphate + 2'-deoxyinosine  (intracellular)
   Genes: EFER_4481 or MetaCyc_GJJM_757_MONOMER or MetaCyc_GJJM_4471_MONOMER

19. Adenosine aminohydrolase, EC 3.5.4.4
   H(+) + H2O + adenosine <-> NH4(+) + inosine  (intracellular)
   Genes: EFER_1420 or MetaCyc_GJJM_1414_MONOMER

20. ATP:inosine 5'-phosphotransferase, EC 2.7.1.73
   H(+) + IMP(2-) + ADP <-> ATP + inosine  (intracellular)
   Genes: EFER_0527 or MetaCyc_GJJM_521_MONOMER

21. Inosine 5'-monophosphate phosphohydrolase, EC 3.1.3.1, 3.1.3.31, 3.1.3.5
   inosine + phosphate <-> IMP(2-) + H2O  (intracellular)
   Genes: EFER_0324 or EFER_0532 or EFER_0878 or EFER_4415 or MetaCyc_GJJM_3827_MONOMER

22. IMP:L-aspartate ligase (GDP-forming), EC 6.3.4.4
   H(+) + IMP(2-) + L-aspartate(1-) + GTP <-> 2 H(+) + GDP(2-) + N(6)-(1,2-dicarboxylatoethyl)-AMP(4-) + phosphate  (intracellular)
   Genes: EFER_4230 or MetaCyc_GJJM_4223_MONOMER

23. N6-(1,2-dicarboxyethyl)AMP AMP-lyase (fumarate-forming), EC 4.3.2.2
   AMP + fumarate(2-) <-> N(6)-(1,2-dicarboxylatoethyl)-AMP(4-)  (intracellular)
   Genes: EFER_1799 or MetaCyc_GJJM_1794_MONOMER

24. ATP:GMP phosphotransferase, EC 2.7.4.8
   H(+) + GMP(3-) + ATP <-> GDP(2-) + ADP  (intracellular)
   Genes: EFER_3940 or MetaCyc_GJJM_3936_MONOMER

25. guanosine-3',5'-bis(diphosphate) 3'-diphosphohydrolase, EC 3.1.7.2
   H(+) + guanosine 3',5'-bis(diphosphate) + H2O <-> diphosphate(3-) + GDP(2-)  (intracellular)
   Genes: EFER_3942 or MetaCyc_GJJM_3938_MONOMER

26. polyribonucleotide:phosphate guanylyltransferase, EC 2.7.7.8
   A 3'-phosphopolynucleotide + phosphate <-> GDP(2-) + A 3'-phosphopolynucleotide  (intracellular)
   Genes: EFER_3143

27. polyribonucleotide:phosphate adenylyltransferase, EC 2.7.7.8
   A 3'-phosphopolynucleotide + phosphate <-> A 3'-phosphopolynucleotide + ADP  (intracellular)
   Genes: EFER_3143

28. ATP:polynucleotide adenylyltransferase, EC 2.7.7.19, 2.7.7.48, 2.7.7.6
   ATP + A 3'-phosphopolynucleotide <-> diphosphate(3-) + A 3'-phosphopolynucleotide  (intracellular)
   Genes: EFER_3279 or EFER_3766 or EFER_3767 or EFER_3941

29. GTP:RNA guanylyltransferase (DNA-directed), EC 2.7.7.48, 2.7.7.6
   A 3'-phosphopolynucleotide + GTP <-> diphosphate(3-) + A 3'-phosphopolynucleotide  (intracellular)
   Genes: EFER_3279 or EFER_3766 or EFER_3767 or EFER_3941

30. ATP diphosphate-lyase (cyclizing; 3',5'-cyclic-AMP-forming), EC 4.6.1.1
   ATP <-> diphosphate(3-) + 3',5'-cyclic AMP(1-)  (intracellular)
   Genes: EFER_3698 or MetaCyc_GJJM_3009_MONOMER or MetaCyc_GJJM_3704_MONOMER

31. adenosine 3',5'-phosphate 5'-nucleotidohydrolase, EC 3.1.4.17, 3.1.4.53
   H2O + 3',5'-cyclic AMP(1-) <-> H(+) + AMP  (intracellular)
   Genes: MetaCyc_GJJM_1569_MONOMER

32. Deoxyadenosine 5'-triphosphate:DNA deoxynucleotidyltransferase (DNA-directed), EC 2.7.7.7
   diphosphate(3-) + DNA <-> dATP + DNA  (intracellular)
   Genes: EFER_0207 or EFER_0244 or EFER_1231 or EFER_1828 or EFER_2466 or EFER_2547 or EFER_3613 or EFER_3996 or EFER_4340 or EFER_4413

33. 2'-Deoxyadenosine 5'-triphosphate:oxydized-thioredoxin 2'-oxidoreductase, EC 1.17.4.2
   thioredoxin + ATP <-> thioredoxin disulfide + H2O + dATP  (intracellular)
   Genes: EFER_4320

34. ATP:dADP phosphotransferase, EC 2.7.4.6
   ATP + dADP <-> dATP + ADP  (intracellular)
   Genes: EFER_0654 or EFER_1218 or EFER_1376 or MetaCyc_GJJM_650_MONOMER

35. dATP:pyruvate 2-O-phosphotransferase, EC 2.7.1.40
   pyruvate + dATP <-> H(+) + dADP + phosphoenolpyruvate  (intracellular)
   Genes: EFER_1218 or EFER_1376 or EFER_0654

36. 2'-Deoxyadenosine 5'-diphosphate:oxidized-thioredoxin 2'-oxidoreductase, EC 1.17.4.1
   thioredoxin + ADP <-> thioredoxin disulfide + H2O + dADP  (intracellular)
   Genes: EFER_0394 or EFER_0395 or EFER_0930 or EFER_0931 or MetaCyc_GJJM_392_MONOMER or MetaCyc_GJJM_393_MONOMER or MetaCyc_GJJM_924_MONOMER or MetaCyc_GJJM_925_MONOMER

37. ATP:dAMP phosphotransferase, EC 2.7.4.11, 2.7.4.3
   dADP + ADP <-> ATP + dAMP  (intracellular)
   Genes: EFER_0523

38. 2'-Deoxyadenosine 5'-monophosphate phosphohydrolase, EC 3.1.3.5
   H2O + dAMP <-> 2'-deoxyadenosine + phosphate  (intracellular)
   Genes: EFER_0324 or EFER_0532 or EFER_0878 or EFER_4415

39. Deoxyadenosine:orthophosphate ribosyltransferase, EC 2.4.2.1, 2.4.2.4
   adenine + 2-deoxy-alpha-D-ribose 1-phosphate(2-) <-> 2'-deoxyadenosine + phosphate  (intracellular)
   Genes: EFER_4481

40. ATP:deoxyadenosine 5'-phosphotransferase, EC 2.7.1.74, 2.7.1.76
   H(+) + dAMP + ADP <-> ATP + 2'-deoxyadenosine  (intracellular)
   Genes: EFER_0324 or EFER_0532 or EFER_0878 or EFER_4415

41. 2'-Deoxyguanosine 5'-triphosphate:oxydized-thioredoxin 2'-oxidoreductase, EC 1.17.4.2
   thioredoxin + GTP <-> thioredoxin disulfide + H2O + dGTP(3-)  (intracellular)
   Genes: EFER_4320

42. ATP:dGDP phosphotransferase, EC 2.7.4.6
   H(+) + ATP + dGDP <-> dGTP(3-) + ADP  (intracellular)
   Genes: EFER_0654 or EFER_1218 or EFER_1376 or MetaCyc_GJJM_650_MONOMER

43. Deoxyguanosine 5'-triphosphate:DNA deoxynucleotidyltransferase (DNA-directed), EC 2.7.7.7
   diphosphate(3-) + DNA <-> dGTP(3-) + DNA  (intracellular)
   Genes: EFER_0207 or EFER_0244 or EFER_1231 or EFER_1828 or EFER_2466 or EFER_2547 or EFER_3613 or EFER_3996 or EFER_4340 or EFER_4413

44. dGTP:pyruvate 2-O-phosphotransferase, EC 2.7.1.40
   pyruvate + dGTP(3-) <-> H(+) + dGDP + phosphoenolpyruvate  (intracellular)
   Genes: EFER_1218 or EFER_1376 or EFER_0654

45. AMP:diphosphate phospho-D-ribosyltransferase, EC 2.4.2.7, 2.4.2.8
   adenine + 5-phosphoribosyl diphosphate <-> diphosphate(3-) + AMP  (intracellular)
   Genes: EFER_2548 or MetaCyc_GJJM_2549_MONOMER

46. Xanthosine-5'-phosphate:ammonia ligase (AMP-forming), EC 6.3.4.1, 6.3.5.2
   2 H(+) + diphosphate(3-) + GMP(3-) + AMP <-> NH4(+) + 5'-xanthylate(2-) + ATP  (intracellular)
   Genes: EFER_0668 or MetaCyc_GJJM_664_MONOMER

47. Adenine aminohydrolase, EC 3.5.4.2
   H(+) + adenine + H2O <-> NH4(+) + hypoxanthine  (intracellular)
   Genes: EFER_3962 or MetaCyc_GJJM_3959_MONOMER

48. IMP:diphosphate phospho-D-ribosyltransferase, EC 2.4.2.8
   hypoxanthine + 5-phosphoribosyl diphosphate <-> diphosphate(3-) + IMP(2-)  (intracellular)
   Genes: EFER_0146 or MetaCyc_GJJM_147_MONOMER

49. inosine-5'-phosphate:NADP+ oxidoreductase (aminating), EC 1.6.6.8, 1.7.1.7
   2 H(+) + GMP(3-) + NADPH <-> IMP(2-) + NH4(+) + NADP(+)  (intracellular)
   Genes: EFER_0125 or MetaCyc_GJJM_125_MONOMER

50. IMP:NAD+ oxidoreductase, EC 1.1.1.205
   H(+) + NADH(2-) + 5'-xanthylate(2-) <-> IMP(2-) + H2O + NAD(+)  (intracellular)
   Genes: EFER_0667 or MetaCyc_GJJM_663_MONOMER

51. Inosine 5'-triphosphate pyrophosphohydrolase, EC 3.6.1.-, 3.6.1.19, 3.6.1.8
   H2O + ITP(3-) <-> H(+) + diphosphate(3-) + IMP(2-)  (intracellular)
   Genes: EFER_0283 or EFER_2893

52. IMP 1,2-hydrolase (decyclizing), EC 2.1.2.3, 3.5.4.10
   IMP(2-) + H2O <-> 5-formamido-1-(5-phospho-D-ribosyl)imidazole-4-carboxamide(2-)  (intracellular)
   Genes: EFER_3748 or MetaCyc_GJJM_3753_MONOMER

53. 10-Formyltetrahydrofolate:5'-phosphoribosyl-5-amino-4-imidazolecarboxamide formyltransferase, EC 2.1.2.3
   10-formyltetrahydrofolate(2-) + 5-amino-1-(5-phospho-D-ribosyl)imidazole-4-carboxamide(2-) <-> 5-formamido-1-(5-phospho-D-ribosyl)imidazole-4-carboxamide(2-) + (6S)-5,6,7,8-tetrahydrofolate  (intracellular)
   Genes: EFER_3748 or EFER_0676 or EFER_1224 or MetaCyc_GJJM_3753_MONOMER

54. 5-formaminoimidazole-4-carboxamide-1-beta-D-ribofuranosyl 5'-monophosphate synthetase, EC 6.3.4.-
   ATP + 5-amino-1-(5-phospho-D-ribosyl)imidazole-4-carboxamide(2-) + formate <-> 5-formamido-1-(5-phospho-D-ribosyl)imidazole-4-carboxamide(2-) + ADP + phosphate  (intracellular)
   Genes: EFER_3748

55. 10-Formyltetrahydrofolate:5'-phosphoribosylglycinamide formyltransferase, EC 2.1.2.2
   H(+) + N(2)-formyl-N(1)-(5-phospho-D-ribosyl)glycinamide(2-) + (6S)-5,6,7,8-tetrahydrofolate <-> 10-formyltetrahydrofolate(2-) + N(1)-(5-phospho-D-ribosyl)glycinamide(1-)  (intracellular)
   Genes: EFER_0676 or EFER_1224 or EFER_3748 or MetaCyc_GJJM_672_MONOMER

56. 5-Phospho-D-ribosylamine:glycine ligase (ADP-forming), EC 6.3.4.13
   H(+) + N(1)-(5-phospho-D-ribosyl)glycinamide(1-) + ADP + phosphate <-> glycine + ATP + 5-phosphonato-D-ribosylaminium(1-)  (intracellular)
   Genes: EFER_3749 or MetaCyc_GJJM_3754_MONOMER

57. 5'-Inosinate phosphoribohydrolase, EC 3.2.2.12
   hypoxanthine + D-ribose 5-phosphate <-> IMP(2-) + H2O  (intracellular)
   Genes: EFER_0146

58. XMP:pyrophosphate phosphoribosyltransferase, EC 2.4.2.22, 2.4.2.8
   9H-xanthine + 5-phosphoribosyl diphosphate <-> diphosphate(3-) + 5'-xanthylate(2-)  (intracellular)
   Genes: EFER_0146 or EFER_2740 or MetaCyc_GJJM_2744_MONOMER

59. GMP:diphosphate 5-phospho-alpha-D-ribosyltransferase, EC 2.4.2.22, 2.4.2.7, 2.4.2.8
   guanine + 5-phosphoribosyl diphosphate <-> diphosphate(3-) + GMP(3-)  (intracellular)
   Genes: EFER_0146 or EFER_2740 or EFER_2548 or MetaCyc_GJJM_147_MONOMER

60. Guanosine 5'-monophosphate phosphohydrolase, EC 3.1.3.1, 3.1.3.2, 3.1.3.25, 3.1.3.31, 3.1.3.5, 3.1.3.6, 3.6.1.11
   guanosine + phosphate <-> GMP(3-) + H2O  (intracellular)
   Genes: EFER_0324 or EFER_0532 or EFER_0878 or EFER_4415 or MetaCyc_GJJM_3827_MONOMER

61. ATP:guanosine 5'-phosphotransferase, EC 2.7.1.73
   H(+) + GMP(3-) + ADP <-> ATP + guanosine  (intracellular)
   Genes: EFER_0527 or MetaCyc_GJJM_521_MONOMER

62. guanosine:phosphate alpha-D-ribosyltransferase, EC 2.4.2.1, 2.4.2.15
   guanine + alpha-D-ribose 1-phosphate(2-) <-> guanosine + phosphate  (intracellular)
   Genes: EFER_4481 or MetaCyc_GJJM_757_MONOMER or MetaCyc_GJJM_4471_MONOMER

63. Guanosine ribohydrolase, EC 3.2.2.1, 3.2.2.2, 3.2.2.8
   H2O + guanosine <-> guanine + beta-D-ribose  (intracellular)
   Genes: EFER_2248

64. Inosine ribohydrolase, EC 3.2.2.1, 3.2.2.2, 3.2.2.8
   H2O + inosine <-> hypoxanthine + beta-D-ribose  (intracellular)
   Genes: EFER_2248

65. Adenosine ribohydrolase, EC 3.2.2.1, 3.2.2.7, 3.2.2.8
   H2O + adenosine <-> adenine + beta-D-ribose  (intracellular)
   Genes: EFER_2248 or EFER_4481

66. AMP phosphoribohydrolase, EC 3.2.2.4
   adenine + D-ribose 5-phosphate <-> AMP + H2O  (intracellular)
   Genes: EFER_1983 or MetaCyc_GJJM_1977_MONOMER

67. Adenosine:phosphate alpha-D-ribosyltransferase, EC 2.4.2.1, 2.4.2.28
   adenosine + phosphate <-> adenine + alpha-D-ribose 1-phosphate(2-)  (intracellular)
   Genes: EFER_4481 or EFER_2248 or MetaCyc_GJJM_757_MONOMER or MetaCyc_GJJM_4471_MONOMER

68. D-Ribose 1,5-phosphomutase, EC 5.4.2.2, 5.4.2.7
   alpha-D-ribose 1-phosphate(2-) <-> D-ribose 5-phosphate  (intracellular)
   Genes: EFER_4480 or EFER_2420 or MetaCyc_GJJM_3357_MONOMER or MetaCyc_GJJM_4470_MONOMER

69. ATP:D-ribose-5-phosphate diphosphotransferase, EC 2.7.6.1
   H(+) + AMP + 5-phosphoribosyl diphosphate <-> ATP + D-ribose 5-phosphate  (intracellular)
   Genes: EFER_1754 or MetaCyc_GJJM_1748_MONOMER

70. ADP-ribose ribophosphohydrolase, EC 3.6.1.-, 3.6.1.13, 3.6.1.21, 3.6.1.53
   H2O + ADP-D-ribose <-> 2 H(+) + AMP + D-ribose 5-phosphate  (intracellular)
   Genes: EFER_2975 or EFER_3363 or MetaCyc_GJJM_3374_MONOMER or MetaCyc_GJJM_2984_MONOMER

71. Xanthosine:orthophosphate ribosyltransferase, EC 2.4.2.-, 2.4.2.1
   9H-xanthine + alpha-D-ribose 1-phosphate(2-) <-> xanthosine + phosphate  (intracellular)
   Genes: EFER_4481 or EFER_0767 or MetaCyc_GJJM_757_MONOMER or MetaCyc_GJJM_4471_MONOMER

72. Xanthosine 5'-phosphate phosphohydrolase, EC 3.1.3.5
   H2O + 5'-xanthylate(2-) <-> xanthosine + phosphate  (intracellular)
   Genes: EFER_0324 or EFER_0532 or EFER_0878 or EFER_4415 or MetaCyc_GJJM_3827_MONOMER

73. inosine:phosphate alpha-D-ribosyltransferase, EC 2.4.2.1, 2.4.2.15, 2.4.2.44
   hypoxanthine + alpha-D-ribose 1-phosphate(2-) <-> inosine + phosphate  (intracellular)
   Genes: EFER_4481 or MetaCyc_GJJM_757_MONOMER or MetaCyc_GJJM_4471_MONOMER

74. hypoxanthine:NAD+ oxidoreductase, EC 1.1.1.204, 1.17.1.4
   H2O + hypoxanthine + NAD(+) <-> H(+) + NADH(2-) + 9H-xanthine  (intracellular)
   Genes: EFER_2819 or EFER_2820 or EFER_2821 or MetaCyc_GJJM_2826_MONOMER or MetaCyc_GJJM_2827_MONOMER

75. xanthine:NAD+ oxidoreductase, EC 1.1.1.204, 1.17.1.4
   H(+) + NADH(2-) + 7,9-dihydro-1H-purine-2,6,8(3H)-trione <-> 9H-xanthine + H2O + NAD(+)  (intracellular)
   Genes: EFER_2819 or EFER_2820 or EFER_2821

76. Hypoxanthine:oxygen oxidoreductase, EC 1.17.1.4, 1.17.3.2, 1.2.3.11
   H2O + hypoxanthine + dioxygen <-> 9H-xanthine + hydrogen peroxide  (intracellular)
   Genes: EFER_2819 or EFER_2820 or EFER_2821

77. Xanthine:oxygen oxidoreductase, EC 1.17.3.2
   hydrogen peroxide + 7,9-dihydro-1H-purine-2,6,8(3H)-trione <-> 9H-xanthine + H2O + dioxygen  (intracellular)
   Genes: EFER_2819 or EFER_2820 or EFER_2821

78. Guanine aminohydrolase, EC 3.5.4.3
   H(+) + H2O + guanine <-> NH4(+) + 9H-xanthine  (intracellular)

79. GTP diphosphohydrolase (diphosphate-forming), EC 3.5.4.25, 3.6.1.19, 3.6.1.55, 3.6.1.8, 3.6.1.9
   H2O + GTP <-> H(+) + diphosphate(3-) + GMP(3-)  (intracellular)
   Genes: EFER_0283 or EFER_2893

80. ATP:sulfate adenylyltransferase, EC 2.7.7.4
   H(+) + ATP + sulfate <-> diphosphate(3-) + adenosine 5'-phosphosulfate  (intracellular)
   Genes: EFER_0315 or EFER_0316 or MetaCyc_GJJM_309_MONOMER or MetaCyc_GJJM_310_MONOMER

81. ATP:adenylylsulfate 3'-phosphotransferase, EC 2.7.1.25
   H(+) + 3'-phosphoadenosine-5'-phosphosulfate + ADP <-> adenosine 5'-phosphosulfate + ATP  (intracellular)
   Genes: EFER_0317 or EFER_4274 or MetaCyc_GJJM_311_MONOMER

82. XTP pyrophosphohydrolase, EC 3.6.1.-, 3.6.1.19
   H(+) + diphosphate(3-) + 5'-xanthylate(2-) <-> XTP(3-) + H2O  (intracellular)
   Genes: EFER_2893

83. ATP diphosphohydrolase (diphosphate-forming), EC 3.6.1.8, 6.5.1.1, 6.5.1.3
   H2O + ATP <-> H(+) + diphosphate(3-) + AMP  (intracellular)
   Genes: EFER_0283

84. 2'-Deoxyinosine-5'-triphosphate pyrophosphohydrolase, EC 3.6.1.-, 3.6.1.19
   dITP + H2O <-> H(+) + diphosphate(3-) + dIMP  (intracellular)
   Genes: EFER_2893

85. GTP diphosphate-lyase (cyclizing; 3',5'-cyclic-GMP-forming), EC 4.6.1.1, 4.6.1.2
   diphosphate(3-) + 3',5'-cyclic GMP(1-) <-> GTP  (intracellular)
   Genes: EFER_3698

86. 1-(5'-Phosphoribosyl)-5-amino-4-imidazolecarboxamide:pyrophosphate phosphoribosyltransferase, EC 2.4.2.7
   5-phosphoribosyl diphosphate + 5-amino-4-imidazolecarboxyamide <-> diphosphate(3-) + 5-amino-1-(5-phospho-D-ribosyl)imidazole-4-carboxamide(2-)  (intracellular)
   Genes: EFER_2548

87. 1-(5'-Phosphoribosyl)-5-amino-4-(N-succinocarboxamide)-imidazole AMP-lyase, EC 4.3.2.2
   (2S)-2-[5-amino-1-(5-O-phosphonato-beta-D-ribosyl)imidazole-4-carboxamido]succinate <-> 5-amino-1-(5-phospho-D-ribosyl)imidazole-4-carboxamide(2-) + fumarate(2-)  (intracellular)
   Genes: EFER_1799 or MetaCyc_GJJM_1794_MONOMER

88. (S)-Ureidoglycolate:NADP+ oxidoreductase, EC 1.1.1.154
   H(+) + oxalurate + NADPH <-> (-)-ureidoglycolate + NADP(+)  (intracellular)
   Genes: MetaCyc_GJJM_2968_MONOMER

89. ATP:GDP phosphotransferase, EC 2.7.4.6, 2.7.4.8
   H(+) + GTP + ADP <-> ATP + GDP(2-)  (intracellular)
   Genes: EFER_0654 or EFER_1218 or EFER_1376

90. GTP phosphohydrolase, EC 3.6.1.15, 3.6.1.3, 3.6.1.5, 3.6.5.-, 3.6.5.1, 3.6.5.2, 3.6.5.3, 3.6.5.4, 3.6.5.5, 3.6.5.6, 3.6.5.n1
   H(+) + H2O + GTP <-> H(+) + GDP(2-) + phosphate  (intracellular)
   Genes: MetaCyc_GJJM_3178_MONOMER or MetaCyc_GJJM_4219_MONOMER or MetaCyc_GJJM_1722_MONOMER

91. 1-(5-Phosphoribosyl)-5-amino-4-carboxyimidazole:L-aspartate ligase (ADP-forming), EC 6.3.2.6
   H(+) + (2S)-2-[5-amino-1-(5-O-phosphonato-beta-D-ribosyl)imidazole-4-carboxamido]succinate + ADP + phosphate <-> ATP + L-aspartate(1-) + 5-amino-1-(5-phosphonato-D-ribosyl)imidazole-4-carboxylate  (intracellular)
   Genes: EFER_0700 or MetaCyc_GJJM_695_MONOMER

92. 5-carboxyamino-1-(5-phospho-D-ribosyl)imidazole carboxymutase, EC 5.4.99.18
   5-amino-1-(5-phosphonato-D-ribosyl)imidazole-4-carboxylate <-> 5-carboxylatoamino-1-(5-O-phosphonato-D-ribosyl)imidazole(3-)  (intracellular)
   Genes: EFER_0564 or MetaCyc_GJJM_560_MONOMER

93. ATP:ADP phosphatransferase, EC 2.4.2.12, 2.7.4.6, 3.6.4.10
   ATP + ADP <-> ATP + ADP  (intracellular)
   Genes: EFER_0654 or EFER_1218 or EFER_1376

94. ATP:AMP phosphotransferase, EC 2.7.4.3
   AMP + ATP <-> 2 ADP  (intracellular)
   Genes: EFER_0523 or MetaCyc_GJJM_518_MONOMER

95. ATP:IDP phosphotransferase, EC 2.7.4.6
   H(+) + ATP + IDP <-> ITP(3-) + ADP  (intracellular)
   Genes: EFER_0654

96. guanosine 3'-diphosphate 5'-triphosphate 5'-phosphohydrolase, EC 3.6.1.11, 3.6.1.40
   2 H(+) + guanosine 3',5'-bis(diphosphate) + phosphate <-> H(+) + guanosine 3'-diphosphate 5'-triphosphate + H2O  (intracellular)
   Genes: EFER_0674 or EFER_3725 or MetaCyc_GJJM_3733_MONOMER

97. ATP:GTP 3'-diphosphotransferase, EC 2.7.6.5
   H(+) + AMP + guanosine 3'-diphosphate 5'-triphosphate <-> ATP + GTP  (intracellular)
   Genes: EFER_0280 or MetaCyc_GJJM_279_MONOMER or MetaCyc_GJJM_3938_MONOMER

98. P1,P4-bis(5'-adenosyl)-tetraphosphate nucleotidebisphosphohydrolase, EC 3.6.1.41
   2 H(+) + 2 ADP <-> P(1),P(4)-bis(5'-adenosyl) tetraphosphate(4-) + H2O  (intracellular)
   Genes: EFER_0060 or MetaCyc_GJJM_61_MONOMER

99. 2',3'-Cyclic GMP 3'-nucleotidohydrolase, EC 3.1.4.16
   H2O + 2',3'-cyclic GMP <-> H(+) + 3'-GMP  (intracellular)
   Genes: EFER_4273

100. 2',3'-Cyclic AMP 3'-nucleotidohydrolase, EC 3.1.4.16
   H2O + 2',3'-cyclic AMP <-> H(+) + 3'-AMP  (intracellular)
   Genes: EFER_4273

101. ATP phosphohydrolase, EC 3.6.3.6
   H2O + ATP <-> H(+) + ADP + phosphate  (intracellular)
   Genes: EFER_0283 or MetaCyc_GJJM_2194_MONOMER or MetaCyc_GJJM_3128_MONOMER or MetaCyc_GJJM_4043_MONOMER or MetaCyc_GJJM_4214_MONOMER or MetaCyc_GJJM_1092_MONOMER or MetaCyc_GJJM_718_MONOMER

102. ATP:dIDP phosphotransferase, EC 2.7.4.6
   dIDP + ATP <-> dITP + ADP  (intracellular)
   Genes: EFER_0654

103. ATP:adenosine 5'-phosphotransferase, EC 2.7.1.20, 2.7.1.74
   H(+) + AMP + ADP <-> adenosine + ATP  (intracellular)
   Genes: EFER_0324 or EFER_0532 or EFER_0878 or EFER_4415

104. Adenosine 5'-monophosphate phosphohydrolase, EC 3.1.3.1, 3.1.3.2, 3.1.3.31, 3.1.3.5, 3.1.3.6, 3.6.1.11, 3.6.1.5, 3.6.1.9
   adenosine + phosphate <-> AMP + H2O  (intracellular)
   Genes: EFER_0324 or EFER_0532 or EFER_0878 or EFER_4415 or MetaCyc_GJJM_3827_MONOMER

105. Carbamoyl-phosphate:oxamate carbamoyltransferase, EC 2.1.3.5
   oxalurate + phosphate <-> carbamoyl phosphate(2-) + oxamate  (intracellular)

Subsystem: Purine metabolism